Transport, extracellular in Achromobacter
Subsystem of Fig3A_workspace (cristalzucsd/Achromobacter_xylosoxidans), a genome-scale metabolic model of Achromobacter. It holds 24 reactions and 17 genes.
The model file names no subsystems; reactions are grouped by the subsystem or pathway that their identifiers have in BiGG, VMH, KEGG or MetaCyc, so a group may be only a fragment of its pathway.

1. Assumed Passive Diffusion into Extracellular Space
   (R)-Propane-1,2-diol [cytosol] <=> (R)-Propane-1,2-diol [extracellular space]

2. Acetaldehyde reversible transport
   Acetaldehyde [extracellular space] <=> Acetaldehyde [cytosol]
   Genes: none (spontaneous)

3. N-acetyl-D-mannosamine transport via PTS
   N-Acetyl-D-mannosamine [extracellular space] + Phosphoenolpyruvate [cytosol] => N-Acetyl-D-mannosamine 6-phosphate [cytosol] + Pyruvate [cytosol]
   Genes: G_fig_222_273_peg_2197 and G_fig_222_273_peg_2198

4. 2 oxoglutarate reversible transport via symport
   2-Oxoglutarate [extracellular space] + H+ [extracellular space] => 2-Oxoglutarate [cytosol] + H+ [cytosol]
   Genes: G_fig_222_273_peg_4039

5. ARGtiDF
   L-Arginine [extracellular space] <=> L-Arginine [cytosol]
   Genes: G_fig_222_273_peg_1013

6. Deoxyribose transport via ABC system
   ATP [cytosol] + Deoxyribose [extracellular space] + H2O [cytosol] => ADP [cytosol] + Deoxyribose [cytosol] + H+ [cytosol] + Phosphate [cytosol]
   Genes: G_fig_222_273_peg_148 and G_fig_222_273_peg_56

7. D lactate transport via proton symport
   H+ [extracellular space] + D-Lactate [extracellular space] => H+ [cytosol] + D-Lactate [cytosol]
   Genes: G_fig_222_273_peg_3960

8. Iron  II  transport
   Fe2+ [extracellular space] => Fe2+ [cytosol]
   Genes: G_fig_222_273_peg_3399 or G_fig_222_273_peg_5105 or G_fig_222_273_peg_5319

9. Fructose transport via PEP:Pyr PTS (f6p generating)
   D-Fructose [extracellular space] + Phosphoenolpyruvate [cytosol] => D-Fructose 6-phosphate [cytosol] + Pyruvate [cytosol]
   Genes: G_fig_222_273_peg_2196

10. Fumarate transport via proton symport (2 H)
   Fumarate [extracellular space] + 2 H+ [extracellular space] => Fumarate [cytosol] + 2 H+ [cytosol]
   Genes: G_fig_222_273_peg_2030

11. Guanine transport
   Guanine [extracellular space] <=> Guanine [cytosol]
   Genes: G_fig_222_273_peg_5502

12. H2O transport via diffusion
   H2O [extracellular space] <=> H2O [cytosol]
   Genes: none (spontaneous)

13. LYStiDF
   L-Lysine [extracellular space] <=> L-Lysine [cytosol]
   Genes: G_fig_222_273_peg_1013

14. L lactate reversible transport via proton symport
   H+ [extracellular space] + L-Lactate [extracellular space] => H+ [cytosol] + L-Lactate [cytosol]
   Genes: G_fig_222_273_peg_3128 or G_fig_222_273_peg_3960

15. Malate transport via proton symport (2 H)
   2 H+ [extracellular space] + L-Malate [extracellular space] => 2 H+ [cytosol] + L-Malate [cytosol]
   Genes: G_fig_222_273_peg_2030

16. NO transport (diffusion)
   Nitric oxide [extracellular space] <=> Nitric oxide [cytosol]

17. Phenylacetaldehyde transport  extracellular
   Phenylacetaldehyde [cytosol] <=> Phenylacetaldehyde [extracellular space]

18. Heme transport
   Protoheme [extracellular space] <=> Protoheme [cytosol]

19. L proline reversible transport via proton symport
   H+ [extracellular space] + L-Proline [extracellular space] => H+ [cytosol] + L-Proline [cytosol]
   Genes: G_fig_222_273_peg_1380

20. Pyruvate transport in via proton symport
   H+ [extracellular space] + Pyruvate [extracellular space] => H+ [cytosol] + Pyruvate [cytosol]
   Genes: G_fig_222_273_peg_3105 or G_fig_222_273_peg_3960

21. Thymine reversible transport via facilated diffusion
   Thymine [extracellular space] <=> Thymine [cytosol]
   Genes: G_fig_222_273_peg_5502

22. Uracil transport via facilated diffusion
   Uracil [extracellular space] <=> Uracil [cytosol]
   Genes: G_fig_222_273_peg_5502

23. Ornithine transport via diffusion
   Ornithine [extracellular space] <=> Ornithine [cytosol]
   Genes: G_fig_222_273_peg_1013

24. Putrescine/ornithine antiporter
   Ornithine [cytosol] + Putrescine [extracellular space] <=> Ornithine [extracellular space] + Putrescine [cytosol]
   Genes: G_fig_222_273_peg_3032